Starch and sucrose metabolism in Methylocystis parvus
Subsystem of iMJC1_nov23 (hanepira/GSMM_iMJC1), a genome-scale metabolic model of Methylocystis parvus. It holds 3 reactions and 3 genes.
The model file names no subsystems; reactions are grouped by the subsystem or pathway that their identifiers have in BiGG, VMH, KEGG or MetaCyc, so a group may be only a fragment of its pathway.

1. ATP alpha D glucose 1 phosphate adenylyltransferase, EC 2.7.7.27
   ATP + Glucose-1-phosphate => PPi + ADPglucose  (cytosol_0)
   Genes: OGR47_00420

2. 3 phospho D glyceroyl phosphate alpha D glucose 1 phosphate 6 phosphotransferase, EC 2.7.1.106
   H+ + Glucose-1-phosphate + 1,3-Bisphospho-D-glycerate <=> 3-Phosphoglycerate + alpha-D-glucose-1,6-biphosphate  (cytosol_0)
   Genes: OGR47_17040

3. GTP:alpha-D-glucose-1-phosphate guanylyltransferase, EC 2.7.7.34
   GTP + Glucose-1-phosphate <=> PPi + GDP-glucose  (cytosol_0)
   Genes: OGR47_06770